One subsystem of AGORA2 Escherichia coli O157 H str H 2687, a genome-scale metabolic model of Escherichia coli O157 H str H 2687, version 2.01: 190 reactions and 30 genes (part 1 of 2).

- 14-methyl-hexa-decanoyl-ACP + CoA ⇌ acyl carrier protein + fa12coa,Anteiso-C17:0 CoA Anteisoheptadecanoyl-CoA in the cytosol. 14-methyl-hexa-decanoyl-ACP[acyl-carrier-protein] transferase (EC 2.3.1.180), encoded by ECO2687_RS02945 or ECO2687_RS02610 or ECO2687_RS27660.
- 2-methylbutanoyl-CoA(4-) + acyl carrier protein ⇌ 2-methylbutanoyl-ACP,2-methylbutyryl-ACP + CoA in the cytosol. 2-methylbutanoyl-CoA[acyl-carrier-protein] transferase (EC 2.3.1.180), encoded by ECO2687_RS27660 or ECO2687_RS02610 or ECO2687_RS02945.
- 12-methyl-tetra-decanoyl-ACP + CoA ⇌ acyl carrier protein + fa4coa,Anteiso-C15:0 CoA Anteisopentadecanoyl-CoA in the cytosol. 12-methyl-tetra-decanoyl-ACP[acyl-carrier-protein] transferase (EC 2.3.1.180), encoded by ECO2687_RS27660 or ECO2687_RS02610 or ECO2687_RS02945.
- acyl carrier protein + isobutyryl-CoA(4-) ⇌ 2-methylpropionyl-ACP,isobutyryl-ACP + CoA in the cytosol. 2-methylpropionyl-CoA[acyl-carrier-protein] transferase (EC 2.3.1.180), encoded by ECO2687_RS02945 or ECO2687_RS02610 or ECO2687_RS27660.
- 14-methyl-pentadecanoyl-ACP + CoA ⇌ acyl carrier protein + fa6coa,Iso-C16:0 CoA Isohexadecanoyl-CoA in the cytosol. 14-methyl-pentadecanoyl-ACP[acyl-carrier-protein] transferase (EC 2.3.1.180), encoded by ECO2687_RS02610 or ECO2687_RS27660 or ECO2687_RS02945.
- 15-methyl-hexa-decanoyl-ACP + CoA ⇌ acyl carrier protein + fa11coa, Iso-C17:0 CoA Isoheptadecanoyl-CoA in the cytosol. 15-methyl-hexa-decanoyl-ACP[acyl-carrier-protein] transferase (EC 2.3.1.180), encoded by ECO2687_RS02610 or ECO2687_RS27660 or ECO2687_RS02945.
- 13-methyl-tetra-decanoyl-ACP + CoA ⇌ acyl carrier protein + fa3coa,Iso-C15:0 CoA Isopentadecanoyl-CoA in the cytosol. 13-methyl-tetra-decanoyl-ACP[acyl-carrier-protein] transferase (EC 2.3.1.180), encoded by ECO2687_RS02945 or ECO2687_RS27660 or ECO2687_RS02610.
- 12-methyl-tridecanoyl-ACP + CoA ⇌ acyl carrier protein + fa1coa,Iso-C14:0 CoA Isotetradecanoyl-CoA in the cytosol. 12-methyl-tridecanoyl-ACP[acyl-carrier-protein] transferase (EC 2.3.1.180), encoded by ECO2687_RS02945 or ECO2687_RS02610 or ECO2687_RS27660.
- acyl carrier protein + Isovaleryl-CoA ⇌ 3-methylbutanoyl-ACP,isovaleryl-ACP + CoA in the cytosol. 3-methylbutanoyl-CoA[acyl-carrier-protein] transferase (EC 2.3.1.180), encoded by ECO2687_RS02945 or ECO2687_RS27660 or ECO2687_RS02610.
- CoA + Palmitoyl-ACP (n-C16:0ACP) ⇌ acyl carrier protein + Palmitoyl-CoA (n-C16:0CoA) in the cytosol. hexadecanoyl-ACP[acyl-carrier-protein] transferase (EC 2.3.1.180), encoded by ECO2687_RS02945 or ECO2687_RS02610 or ECO2687_RS27660.
- CoA + Octadecanoyl-ACP (n-C18:0ACP) ⇌ acyl carrier protein + Stearoyl-CoA (n-C18:0CoA) in the cytosol. stearyl-ACP[acyl-carrier-protein] transferase (EC 2.3.1.180), encoded by ECO2687_RS02945 or ECO2687_RS27660 or ECO2687_RS02610.
- CoA + Myristoyl-ACP (n-C14:0ACP) ⇌ acyl carrier protein + Tetradecanoyl-CoA (n-C14:0CoA) in the cytosol. tetradecanoyl-ACP[acyl-carrier-protein] transferase (EC 2.3.1.180), encoded by ECO2687_RS27660 or ECO2687_RS02610 or ECO2687_RS02945.
- 1-tetradecanoyl-sn-glycerol 3-phosphate + Tetradecanoyl-CoA (n-C14:0CoA) → CoA + 1,2-ditetradecanoyl-sn-glycerol 3-phosphate in the cytosol. myristoyl-1-acylglycerol-3-phosphate O-acyltransferase (EC 2.3.1.51), encoded by ECO2687_RS14800.
- CTP + H+ + 1,2-ditetradecanoyl-sn-glycerol 3-phosphate → CDP-1,2-ditetradecanoylglycerol + Diphosphate in the cytosol. CDP-diacylglycerol synthetase (n-C14:0) (EC 2.7.7.41), encoded by ECO2687_RS00765 or ECO2687_RS22675.
- CDP-1,2-ditetradecanoylglycerol + H2O → CMP + 2 H+ + 1,2-ditetradecanoyl-sn-glycerol 3-phosphate in the cytosol. CDP-Diacylglycerol pyrophostatase (n-C14:0) (EC 3.6.1.26), encoded by ECO2687_RS09980.
- CDP-1,2-ditetradecanoylglycerol + Glycerol 3-phosphate → CMP + H+ + Phosphatidylglycerophosphate (ditetradecanoyl, n-C14:0) in the cytosol. Phosphatidylglycerol synthase (n-C14:0) (EC 2.7.8.5), encoded by ECO2687_RS20580 or ECO2687_RS00770.
- H2O + Phosphatidylglycerophosphate (ditetradecanoyl, n-C14:0) → Phosphatidylglycerol (ditetradecanoyl, n-C14:0) + phosphate in the cytosol. phosphatidylglycerol phosphate phosphatase (n-C14:0) (EC 3.1.3.27), encoded by ECO2687_RS06770 or ECO2687_RS01465.
- 2 Phosphatidylglycerol (ditetradecanoyl, n-C14:0) ⇌ cardiolipin (tetratetradecanoyl, n-C14:0) + Glycerol in the cytosol. myristoyl-cardiolipin synthase (EC 2.7.8.-), encoded by ECO2687_RS04240 or ECO2687_RS01905.
- 2 Phosphatidylglycerol (dihexadecanoyl, n-C16:0) ⇌ cardiolipin (tetrahexadecanoyl, n-C16:0) + Glycerol in the cytosol. palmitoyl-cardiolipin synthase (EC 2.7.8.-), encoded by ECO2687_RS04240 or ECO2687_RS01905.
- 2 Phosphatidylglycerol (dioctadecanoyl, n-C18:0) ⇌ cardiolipin (tetraoctadecanoyl, n-C18:0) + Glycerol in the cytosol. stearoyl-cardiolipin synthase (EC 2.7.8.-), encoded by ECO2687_RS01905 or ECO2687_RS04240.
- 2 Phosphatidylglycerol (12-methyl-tetradecanoyl, anteiso-C15) ⇌ cardiolipin (12-methyl-tetradecanoyl, anteiso-C15) + Glycerol in the cytosol. anteisopentadecanoyl-cardiolipin synthase (EC 2.7.8.-), encoded by ECO2687_RS04240 or ECO2687_RS01905.
- 2 Phosphatidylglycerol (14-methyl-hexadecanoyl, anteiso-C17) ⇌ cardiolipin (14-methyl-hexadecanoyl, anteiso-C17) + Glycerol in the cytosol. anteisoheptadecanoyl-cardiolipin synthase (EC 2.7.8.-), encoded by ECO2687_RS04240 or ECO2687_RS01905.
- 2 Phosphatidylglycerol (12-methyltridecanoyl, iso-C14) ⇌ cardiolipin (12-methyl-tridecanoyl, iso-C14) + Glycerol in the cytosol. isotetradecanoyl-cardiolipin synthase (EC 2.7.8.-), encoded by ECO2687_RS04240 or ECO2687_RS01905.
- 2 Phosphatidylglycerol (13-methyltetradecanoyl, iso-C15) ⇌ cardiolipin (13-methyl-tetradecanoyl, iso-C15) + Glycerol in the cytosol. isopentadecanoyl-cardiolipin synthase (EC 2.7.8.-), encoded by ECO2687_RS04240 or ECO2687_RS01905.
- 2 Phosphatidylglycerol (14-methylpentadecanoyl, iso-C16) ⇌ cardiolipin (14-methyl-pentadecanoyl, iso-C16) + Glycerol in the cytosol. isohexadecanoyl-cardiolipin synthase (EC 2.7.8.-), encoded by ECO2687_RS01905 or ECO2687_RS04240.
- 2 Phosphatidylglycerol (15-methyl-hexadecanoyl, iso-C17) ⇌ cardiolipin (15-methyl-hexadecanoyl, iso-C17) + Glycerol in the cytosol. isoheptadecanoyl-cardiolipin synthase (EC 2.7.8.-), encoded by ECO2687_RS04240 or ECO2687_RS01905.
- Glycerol + NAD+ → glycerone + H+ + NADH in the cytosol. Glycerol dehydrogenase (EC 1.1.1.6), encoded by ECO2687_RS05400 or ECO2687_RS09810.
- ATP + Glycerol → ADP + Glycerol 3-phosphate + H+ in the cytosol. Glycerol Kinase (EC 2.7.1.30), encoded by ECO2687_RS09940.
- Dodecanoyl-ACP (n-C12:0ACP) + Glycerol 3-phosphate → 1-acyl-sn-glycerol 3-phosphate(2-) + acyl carrier protein in the cytosol. glycerol-3-phosphate acyltransferase (C12:0) (EC 2.3.1.15), encoded by ECO2687_RS09280 or (ECO2687_RS14610 and ECO2687_RS02620).
- 1-acyl-sn-glycerol 3-phosphate(2-) + Dodecanoyl-ACP (n-C12:0ACP) → acyl carrier protein + 1,2-didodecanoyl-sn-glycerol 3-phosphate in the cytosol. 1-tetradecanoyl-sn-glycerol 3-phosphate O-acyltransferase (n-C12:0) (EC 2.3.1.51), encoded by ECO2687_RS14800.
- CTP + H+ + 1,2-didodecanoyl-sn-glycerol 3-phosphate → CDP-1,2-didodecanoylglycerol + Diphosphate in the cytosol. CDP-diacylglycerol synthetase (n-C12:0) (EC 2.7.7.41), encoded by ECO2687_RS00765 or ECO2687_RS22675.
- CDP-1,2-didodecanoylglycerol + H2O → CMP + 2 H+ + 1,2-didodecanoyl-sn-glycerol 3-phosphate in the cytosol. CDP-Diacylglycerol pyrophostatase (n-C12:0) (EC 3.6.1.26), encoded by ECO2687_RS09980.
- CDP-1,2-didodecanoylglycerol + Glycerol 3-phosphate → CMP + H+ + Phosphatidylglycerophosphate (didodecanoyl, n-C12:0) in the cytosol. Phosphatidylglycerol synthase (n-C12:0) (EC 2.7.8.5), encoded by ECO2687_RS20580 or ECO2687_RS00770.
- H2O + Phosphatidylglycerophosphate (didodecanoyl, n-C12:0) → Phosphatidylglycerol (didodecanoyl, n-C12:0) + phosphate in the cytosol. phosphatidylglycerol phosphate phosphatase (n-C14:0) (EC 3.1.3.27), encoded by ECO2687_RS06770 or ECO2687_RS01465.
- CDP-1,2-didodecanoylglycerol + L-serine → CMP + H+ + phosphatidylserine (didodecanoyl, n-C12:0) in the cytosol. Phosphatidylserine syntase (n-C12:0) (EC 2.7.8.8), encoded by ECO2687_RS17120.
- H+ + phosphatidylserine (didodecanoyl, n-C12:0) → CO2 + phosphatidylethanolamine (didodecanoyl, n-C12:0) in the cytosol. Phosphatidylserine decarboxylase (n-C12:0) (EC 4.1.1.65), encoded by ECO2687_RS08670.
- 1-acyl-sn-glycerol 3-phosphate(2-) + H2O → laurate + Glycerol 3-phosphate + H+ in the cytosol. Lysophospholipase L1 (2-acylglycerophosphotidate, n-C12:0) (EC 3.1.1.5), encoded by ECO2687_RS10435.
- Glycerol 3-phosphate + Myristoyl-ACP (n-C14:0ACP) → 1-tetradecanoyl-sn-glycerol 3-phosphate + acyl carrier protein in the cytosol. glycerol-3-phosphate acyltransferase (C14:0) (EC 2.3.1.15), encoded by ECO2687_RS09280 or (ECO2687_RS02620 and ECO2687_RS14610).
- 1-tetradecanoyl-sn-glycerol 3-phosphate + Myristoyl-ACP (n-C14:0ACP) → acyl carrier protein + 1,2-ditetradecanoyl-sn-glycerol 3-phosphate in the cytosol. 1-tetradecanoyl-sn-glycerol 3-phosphate O-acyltransferase (n-C14:0) (EC 2.3.1.51), encoded by ECO2687_RS14800.
- 1-tetradecanoyl-sn-glycerol 3-phosphate + H2O → Glycerol 3-phosphate + H+ + tetradecanoate (n-C14:0) in the cytosol. Lysophospholipase L1 (2-acylglycerophosphotidate, n-C14:0) (EC 3.1.1.5), encoded by ECO2687_RS10435.
- Glycerol 3-phosphate + cis-tetradec-7-enoyl-[acyl-carrier protein] (n-C14:1) → 1-tetradec-7-enoyl-sn-glycerol 3-phosphate + acyl carrier protein in the cytosol. glycerol-3-phosphate acyltransferase (C14:1) (EC 2.3.1.15), encoded by ECO2687_RS09280 or (ECO2687_RS02620 and ECO2687_RS14610).
- 1-tetradec-7-enoyl-sn-glycerol 3-phosphate + cis-tetradec-7-enoyl-[acyl-carrier protein] (n-C14:1) → acyl carrier protein + 1,2-ditetradec-7-enoyl-sn-glycerol 3-phosphate in the cytosol. 1-tetradec-7-enoyl-sn-glycerol 3-phosphate O-acyltransferase (n-C14:1) (EC 2.3.1.51), encoded by ECO2687_RS14800.
- CTP + H+ + 1,2-ditetradec-7-enoyl-sn-glycerol 3-phosphate → CDP-1,2-ditetradec-7-enoylglycerol + Diphosphate in the cytosol. CDP-diacylglycerol synthetase (n-C14:1) (EC 2.7.7.41), encoded by ECO2687_RS22675 or ECO2687_RS00765.
- CDP-1,2-ditetradec-7-enoylglycerol + H2O → CMP + 2 H+ + 1,2-ditetradec-7-enoyl-sn-glycerol 3-phosphate in the cytosol. CDP-Diacylglycerol pyrophostatase (n-C14:1) (EC 3.6.1.26), encoded by ECO2687_RS09980.
- CDP-1,2-ditetradec-7-enoylglycerol + Glycerol 3-phosphate → CMP + H+ + Phosphatidylglycerophosphate (ditetradec-7-enoyl, n-C14:1) in the cytosol. Phosphatidylglycerol synthase (n-C14:1) (EC 2.7.8.5), encoded by ECO2687_RS20580 or ECO2687_RS00770.
- H2O + Phosphatidylglycerophosphate (ditetradec-7-enoyl, n-C14:1) → Phosphatidylglycerol (ditetradec-7-enoyl, n-C14:1) + phosphate in the cytosol. phosphatidylglycerol phosphate phosphatase (n-C14:1) (EC 3.1.3.27), encoded by ECO2687_RS06770 or ECO2687_RS01465.
- CDP-1,2-ditetradec-7-enoylglycerol + L-serine → CMP + H+ + phosphatidylserine (ditetradec-7-enoyl, n-C14:1) in the cytosol. Phosphatidylserine syntase (n-C14:1) (EC 2.7.8.8), encoded by ECO2687_RS17120.
- H+ + phosphatidylserine (ditetradec-7-enoyl, n-C14:1) → CO2 + phosphatidylethanolamine (ditetradec-7-enoyl, n-C14:1) in the cytosol. Phosphatidylserine decarboxylase (n-C14:1) (EC 4.1.1.65), encoded by ECO2687_RS08670.
- 1-tetradec-7-enoyl-sn-glycerol 3-phosphate + H2O → Glycerol 3-phosphate + H+ + tetradecenoate (n-C14:1) in the cytosol. Lysophospholipase L1 (2-acylglycerophosphotidate, n-C14:1) (EC 3.1.1.5), encoded by ECO2687_RS10435.
- Glycerol 3-phosphate + Palmitoyl-ACP (n-C16:0ACP) → 1-hexadecanoyl-sn-glycerol 3-phosphate + acyl carrier protein in the cytosol. glycerol-3-phosphate acyltransferase (C16:0) (EC 2.3.1.15), encoded by ECO2687_RS09280 or (ECO2687_RS14610 and ECO2687_RS02620).
- 1-hexadecanoyl-sn-glycerol 3-phosphate + Palmitoyl-CoA (n-C16:0CoA) → CoA + 1,2-dihexadecanoyl-sn-glycerol 3-phosphate in the cytosol. palmitoyl-1-acylglycerol-3-phosphate O-acyltransferase (EC 2.3.1.51), encoded by ECO2687_RS14800.
- CTP + H+ + 1,2-dihexadecanoyl-sn-glycerol 3-phosphate → CDP-1,2-dihexadecanoylglycerol + Diphosphate in the cytosol. CDP-diacylglycerol synthetase (n-C16:0) (EC 2.7.7.41), encoded by ECO2687_RS22675 or ECO2687_RS00765.
- CDP-1,2-dihexadecanoylglycerol + H2O → CMP + 2 H+ + 1,2-dihexadecanoyl-sn-glycerol 3-phosphate in the cytosol. CDP-Diacylglycerol pyrophostatase (n-C16:0) (EC 3.6.1.26), encoded by ECO2687_RS09980.
- CDP-1,2-dihexadecanoylglycerol + Glycerol 3-phosphate → CMP + H+ + Phosphatidylglycerophosphate (dihexadecanoyl, n-C16:0) in the cytosol. Phosphatidylglycerol synthase (n-C16:0) (EC 2.7.8.5), encoded by ECO2687_RS00770 or ECO2687_RS20580.
- H2O + Phosphatidylglycerophosphate (dihexadecanoyl, n-C16:0) → Phosphatidylglycerol (dihexadecanoyl, n-C16:0) + phosphate in the cytosol. phosphatidylglycerol phosphate phosphatase (n-C16:0) (EC 3.1.3.27), encoded by ECO2687_RS06770 or ECO2687_RS01465.
- CDP-1,2-dihexadecanoylglycerol + L-serine → CMP + H+ + phosphatidylserine (dihexadecanoyl, n-C16:0) in the cytosol. Phosphatidylserine syntase (n-C16:0) (EC 2.7.8.8), encoded by ECO2687_RS17120.
- H+ + phosphatidylserine (dihexadecanoyl, n-C16:0) → CO2 + phosphatidylethanolamine (dihexadecanoyl, n-C16:0) in the cytosol. Phosphatidylserine decarboxylase (n-C16:0) (EC 4.1.1.65), encoded by ECO2687_RS08670.
- 1-hexadecanoyl-sn-glycerol 3-phosphate + Palmitoyl-ACP (n-C16:0ACP) → acyl carrier protein + 1,2-dihexadecanoyl-sn-glycerol 3-phosphate in the cytosol. 1-hexadecanoyl-sn-glycerol 3-phosphate O-acyltransferase (n-C16:0) (EC 2.3.1.51), encoded by ECO2687_RS14800.
- 1-hexadecanoyl-sn-glycerol 3-phosphate + H2O → Glycerol 3-phosphate + H+ + Hexadecanoate (n-C16:0) in the cytosol. Lysophospholipase L1 (2-acylglycerophosphotidate, n-C16:0) (EC 3.1.1.5), encoded by ECO2687_RS10435.
- Glycerol 3-phosphate + cis-hexadec-9-enoyl-[acyl-carrier protein] (n-C16:1) → 1-hexadec-9-enoyl-sn-glycerol 3-phosphate + acyl carrier protein in the cytosol. glycerol-3-phosphate acyltransferase (C16:1) (EC 2.3.1.15), encoded by ECO2687_RS09280 or (ECO2687_RS14610 and ECO2687_RS02620).
- 1-hexadec-9-enoyl-sn-glycerol 3-phosphate + cis-hexadec-9-enoyl-[acyl-carrier protein] (n-C16:1) → acyl carrier protein + 1,2-dihexadec-9-enoyl-sn-glycerol 3-phosphate in the cytosol. 1-hexadec-7-enoyl-sn-glycerol 3-phosphate O-acyltransferase (n-C16:1) (EC 2.3.1.51), encoded by ECO2687_RS14800.
- CTP + H+ + 1,2-dihexadec-9-enoyl-sn-glycerol 3-phosphate → CDP-1,2-dihexadec-9-enoylglycerol + Diphosphate in the cytosol. CDP-diacylglycerol synthetase (n-C16:1) (EC 2.7.7.41), encoded by ECO2687_RS00765 or ECO2687_RS22675.
- CDP-1,2-dihexadec-9-enoylglycerol + H2O → CMP + 2 H+ + 1,2-dihexadec-9-enoyl-sn-glycerol 3-phosphate in the cytosol. CDP-Diacylglycerol pyrophostatase (n-C16:1) (EC 3.6.1.26), encoded by ECO2687_RS09980.
- CDP-1,2-dihexadec-9-enoylglycerol + Glycerol 3-phosphate → CMP + H+ + Phosphatidylglycerophosphate (dihexadec-9-enoyl, n-C16:1) in the cytosol. Phosphatidylglycerol synthase (n-C16:1) (EC 2.7.8.5), encoded by ECO2687_RS20580 or ECO2687_RS00770.
- H2O + Phosphatidylglycerophosphate (dihexadec-9-enoyl, n-C16:1) → Phosphatidylglycerol (dihexadec-9-enoyl, n-C16:1) + phosphate in the cytosol. phosphatidylglycerol phosphate phosphatase (n-C16:1) (EC 3.1.3.27), encoded by ECO2687_RS06770 or ECO2687_RS01465.
- CDP-1,2-dihexadec-9-enoylglycerol + L-serine → CMP + H+ + phosphatidylserine (dihexadec-9-enoyl, n-C16:1) in the cytosol. Phosphatidylserine syntase (n-C16:1) (EC 2.7.8.8), encoded by ECO2687_RS17120.
- H+ + phosphatidylserine (dihexadec-9-enoyl, n-C16:1) → CO2 + phosphatidylethanolamine (dihexadec-9enoyl, n-C16:1) in the cytosol. Phosphatidylserine decarboxylase (n-C16:1) (EC 4.1.1.65), encoded by ECO2687_RS08670.
- 1-hexadec-9-enoyl-sn-glycerol 3-phosphate + H2O → Glycerol 3-phosphate + H+ + Hexadecenoate (n-C16:1) in the cytosol. Lysophospholipase L1 (2-acylglycerophosphotidate, n-C16:1) (EC 3.1.1.5), encoded by ECO2687_RS10435.
- Glycerol 3-phosphate + Octadecanoyl-ACP (n-C18:0ACP) → 1-octadecanoyl-sn-glycerol 3-phosphate + acyl carrier protein in the cytosol. glycerol-3-phosphate acyltransferase (C18:0) (EC 2.3.1.15), encoded by ECO2687_RS09280 or (ECO2687_RS02620 and ECO2687_RS14610).
- 1-octadecanoyl-sn-glycerol 3-phosphate + Stearoyl-CoA (n-C18:0CoA) → CoA + 1,2-dioctadecanoyl-sn-glycerol 3-phosphate in the cytosol. stearoyl-1-acylglycerol-3-phosphate O-acyltransferase (EC 2.3.1.51), encoded by ECO2687_RS14800.
- CTP + H+ + 1,2-dioctadecanoyl-sn-glycerol 3-phosphate → CDP-1,2-dioctadecanoylglycerol + Diphosphate in the cytosol. CDP-diacylglycerol synthetase (n-C18:0) (EC 2.7.7.41), encoded by ECO2687_RS00765 or ECO2687_RS22675.
- CDP-1,2-dioctadecanoylglycerol + H2O → CMP + 2 H+ + 1,2-dioctadecanoyl-sn-glycerol 3-phosphate in the cytosol. CDP-Diacylglycerol pyrophostatase (n-C18:0) (EC 3.6.1.26), encoded by ECO2687_RS09980.
- CDP-1,2-dioctadecanoylglycerol + Glycerol 3-phosphate → CMP + H+ + Phosphatidylglycerophosphate (dioctadecanoyl, n-C18:0) in the cytosol. Phosphatidylglycerol synthase (n-C18:0) (EC 2.7.8.5), encoded by ECO2687_RS00770 or ECO2687_RS20580.
- H2O + Phosphatidylglycerophosphate (dioctadecanoyl, n-C18:0) → Phosphatidylglycerol (dioctadecanoyl, n-C18:0) + phosphate in the cytosol. phosphatidylglycerol phosphate phosphatase (n-C18:0) (EC 3.1.3.27), encoded by ECO2687_RS06770 or ECO2687_RS01465.
- CDP-1,2-dioctadecanoylglycerol + L-serine → CMP + H+ + phosphatidylserine (dioctadecanoyl, n-C18:0) in the cytosol. Phosphatidylserine syntase (n-C18:0) (EC 2.7.8.8), encoded by ECO2687_RS17120.
- H+ + phosphatidylserine (dioctadecanoyl, n-C18:0) → CO2 + phosphatidylethanolamine (dioctadecanoyl, n-C18:0) in the cytosol. Phosphatidylserine decarboxylase (n-C18:0) (EC 4.1.1.65), encoded by ECO2687_RS08670.
- 1-octadecanoyl-sn-glycerol 3-phosphate + Octadecanoyl-ACP (n-C18:0ACP) → acyl carrier protein + 1,2-dioctadecanoyl-sn-glycerol 3-phosphate in the cytosol. 1-octadecanoyl-sn-glycerol 3-phosphate O-acyltransferase (n-C18:0) (EC 2.3.1.51), encoded by ECO2687_RS14800.
- 1-octadecanoyl-sn-glycerol 3-phosphate + H2O → Glycerol 3-phosphate + H+ + octadecanoate (n-C18:0) in the cytosol. Lysophospholipase L1 (2-acylglycerophosphotidate, n-C18:0) (EC 3.1.1.5), encoded by ECO2687_RS10435.
- Glycerol 3-phosphate + cis-octadec-11-enoyl-[acyl-carrier protein] (n-C18:1) → 1-octadec-11-enoyl-sn-glycerol 3-phosphate + acyl carrier protein in the cytosol. glycerol-3-phosphate acyltransferase (C18:1) (EC 2.3.1.15), encoded by ECO2687_RS09280 or (ECO2687_RS14610 and ECO2687_RS02620).
- 1-octadec-11-enoyl-sn-glycerol 3-phosphate + cis-octadec-11-enoyl-[acyl-carrier protein] (n-C18:1) → acyl carrier protein + 1,2-dioctadec-11-enoyl-sn-glycerol 3-phosphate in the cytosol. 1-octadec-7-enoyl-sn-glycerol 3-phosphate O-acyltransferase (n-C18:1) (EC 2.3.1.51), encoded by ECO2687_RS14800.
- CTP + H+ + 1,2-dioctadec-11-enoyl-sn-glycerol 3-phosphate → CDP-1,2-dioctadec-11-enoylglycerol + Diphosphate in the cytosol. CDP-diacylglycerol synthetase (n-C18:1) (EC 2.7.7.41), encoded by ECO2687_RS00765 or ECO2687_RS22675.
- CDP-1,2-dioctadec-11-enoylglycerol + H2O → CMP + 2 H+ + 1,2-dioctadec-11-enoyl-sn-glycerol 3-phosphate in the cytosol. CDP-Diacylglycerol pyrophostatase (n-C18:1) (EC 3.6.1.26), encoded by ECO2687_RS09980.
- CDP-1,2-dioctadec-11-enoylglycerol + Glycerol 3-phosphate → CMP + H+ + Phosphatidylglycerophosphate (dioctadec-11-enoyl, n-C18:1) in the cytosol. Phosphatidylglycerol synthase (n-C18:1) (EC 2.7.8.5), encoded by ECO2687_RS00770 or ECO2687_RS20580.
- H2O + Phosphatidylglycerophosphate (dioctadec-11-enoyl, n-C18:1) → Phosphatidylglycerol (dioctadec-11-enoyl, n-C18:1) + phosphate in the cytosol. phosphatidylglycerol phosphate phosphatase (n-C18:1) (EC 3.1.3.27), encoded by ECO2687_RS06770 or ECO2687_RS01465.
- CDP-1,2-dioctadec-11-enoylglycerol + L-serine → CMP + H+ + phosphatidylserine (dioctadec-11-enoyl, n-C18:1) in the cytosol. Phosphatidylserine syntase (n-C18:1) (EC 2.7.8.8), encoded by ECO2687_RS17120.
- H+ + phosphatidylserine (dioctadec-11-enoyl, n-C18:1) → CO2 + phosphatidylethanolamine (dioctadec-11-enoyl, n-C18:1) in the cytosol. Phosphatidylserine decarboxylase (n-C18:1) (EC 4.1.1.65), encoded by ECO2687_RS08670.
- 1-octadec-11-enoyl-sn-glycerol 3-phosphate + H2O → Glycerol 3-phosphate + H+ + octadecenoate (n-C18:1) in the cytosol. Lysophospholipase L1 (2-acylglycerophosphotidate, n-C18:1) (EC 3.1.1.5), encoded by ECO2687_RS10435.
- fa4coa,Anteiso-C15:0 CoA Anteisopentadecanoyl-CoA + Glycerol 3-phosphate + H+ → 1-anteisopentadecanoyl-sn-glycerol 3-phosphate (12-methyl-tetradecanoyl, anteiso-C15) + CoA in the cytosol. anteisopentadecanoyl-glycerol-3-phosphate O-acyltransferase (EC 2.3.1.15), encoded by ECO2687_RS09280 or (ECO2687_RS14610 and ECO2687_RS02620).
- 1-anteisopentadecanoyl-sn-glycerol 3-phosphate (12-methyl-tetradecanoyl, anteiso-C15) + fa4coa,Anteiso-C15:0 CoA Anteisopentadecanoyl-CoA → CoA + H+ + 1,2-dianteisopentadecanoyl-sn-glycerol 3-phosphate (12-methyl-tetradecanoyl, anteiso-C15) in the cytosol. anteisopentadecanoyl-1-acylglycerol-3-phosphate O-acyltransferase (EC 2.3.1.51), encoded by ECO2687_RS14800.
- CTP + H+ + 1,2-dianteisopentadecanoyl-sn-glycerol 3-phosphate (12-methyl-tetradecanoyl, anteiso-C15) → CDP-1,2-dianteisopentadecanoylglycerol (12-methyl-tetradecanoyl, anteiso-C15) + Diphosphate in the cytosol. anteisopentadecanoyl-phosphatidate cytidylyltransferase (EC 2.7.7.41), encoded by ECO2687_RS22675 or ECO2687_RS00765.
- CDP-1,2-dianteisopentadecanoylglycerol (12-methyl-tetradecanoyl, anteiso-C15) + Glycerol 3-phosphate → CMP + H+ + Phosphatidylglycerophosphate (12-methyl-tetradecanoyl, anteiso-C15) in the cytosol. anteisopentadecanoyl-CDPdiacylglycerolsn-glycerol-3-phosphate 3-phosphatidyltransferase (EC 2.7.8.5), encoded by ECO2687_RS20580 or ECO2687_RS00770.
- H2O + Phosphatidylglycerophosphate (12-methyl-tetradecanoyl, anteiso-C15) → Phosphatidylglycerol (12-methyl-tetradecanoyl, anteiso-C15) + phosphate in the cytosol. anteisopentadecanoyl-Phosphatidylglycerophosphate phosphohydrolase (EC 3.1.3.27), encoded by ECO2687_RS06770 or ECO2687_RS01465.
- CDP-1,2-dianteisopentadecanoylglycerol (12-methyl-tetradecanoyl, anteiso-C15) + L-serine → CMP + H+ + Phosphatidylserine (12-methyl-tetradecanoyl, anteiso-C15) in the cytosol. anteisopentadecanoyl-CDPdiacylglycerol-serine O-phosphatidyltransferase (EC 2.7.8.8), encoded by ECO2687_RS17120.
- H+ + Phosphatidylserine (12-methyl-tetradecanoyl, anteiso-C15) → CO2 + Phosphatidylethanolamine (12-methyl-tetradecanoyl, anteiso-C15) in the cytosol. anteisopentadecanoyl-phosphatidylserine decarboxylase (EC 4.1.1.65), encoded by ECO2687_RS08670.
- fa12coa,Anteiso-C17:0 CoA Anteisoheptadecanoyl-CoA + Glycerol 3-phosphate → 1-anteisoheptadecanoyl-sn-glycerol 3-phosphate (14-methyl-hexadecanoyl, anteiso-C17) + CoA in the cytosol. anteisoheptadecanoyl-glycerol-3-phosphate O-acyltransferase (EC 2.3.1.15), encoded by ECO2687_RS09280 or (ECO2687_RS02620 and ECO2687_RS14610).
- 1-anteisoheptadecanoyl-sn-glycerol 3-phosphate (14-methyl-hexadecanoyl, anteiso-C17) + fa12coa,Anteiso-C17:0 CoA Anteisoheptadecanoyl-CoA → CoA + 1,2-dianteisoheptadecanoyl-sn-glycerol 3-phosphate (14-methyl-hexadecanoyl, anteiso-C17) in the cytosol. anteisoheptadecanoyl-1-acylglycerol-3-phosphate O-acyltransferase (EC 2.3.1.51), encoded by ECO2687_RS14800.
- CTP + H+ + 1,2-dianteisoheptadecanoyl-sn-glycerol 3-phosphate (14-methyl-hexadecanoyl, anteiso-C17) → CDP-1,2-dianteisoheptadecanoylglycerol (14-methyl-hexadecanoyl, anteiso-C17) + Diphosphate in the cytosol. anteisoheptadecanoyl-phosphatidate cytidylyltransferase (EC 2.7.7.41), encoded by ECO2687_RS22675 or ECO2687_RS00765.

Subsystem: Glycerophospholipid metabolism